570508.6 (emmamglass/PATHGENN): genome-scale metabolic model of Helicobacter pylori P12
File 570508.6.sbml in the GitHub repository emmamglass/PATHGENN.

The model has 777 reactions, 872 metabolites and 453 genes. Metabolites by compartment: cytosol 819, extracellular 53.
The model file names no subsystems; reactions are grouped by the subsystem or pathway that their identifiers have in BiGG, VMH, KEGG or MetaCyc, so a group may be only a fragment of its pathway.

Subsystems (reactions, genes):
- Reactions with no subsystem: 77, 57
- Purine metabolism: 59, 40
- Exchange and demand reactions: 54, 0
- Transport: 46, 0
- Pyrimidine metabolism: 42, 34
- Fatty acid biosynthesis: 39, 11
- Lipopolysaccharide biosynthesis: 19, 18
- Phenylalanine, tyrosine and tryptophan biosynthesis: 18, 20
- Cysteine and methionine metabolism: 18, 24
- Ubiquinone and other terpenoid-quinone biosynthesis: 18, 12
- Arginine and proline metabolism: 17, 14
- Glycine, serine and threonine metabolism: 17, 18
- Amino sugar and nucleotide sugar metabolism: 17, 13
- Glycolysis / Gluconeogenesis: 16, 21
- Folate biosynthesis: 16, 14
- Glycerophospholipid metabolism: 15, 10
- Pentose phosphate pathway: 14, 14
- Porphyrin and chlorophyll metabolism: 14, 16
- Alanine, aspartate and glutamate metabolism: 14, 14
- Terpenoid backbone biosynthesis: 10, 9
- Nicotinate and nicotinamide metabolism: 10, 11
- Lysine biosynthesis: 10, 11
- Pantothenate and CoA biosynthesis: 10, 7
- Glutathione metabolism: 9, 5
- Riboflavin metabolism: 8, 6
- Valine, leucine and isoleucine degradation: 8, 3
- Citrate cycle (TCA cycle): 7, 8
- Fructose and mannose metabolism: 7, 7
- Propanoate metabolism: 6, 12
- Selenocompound metabolism: 6, 13
- Peptidoglycan biosynthesis: 6, 8
- Glyoxylate and dicarboxylate metabolism: 6, 11
- Pyruvate metabolism: 6, 8
- Phenylalanine metabolism: 6, 6
- Thiamine metabolism: 6, 6
- Biotin metabolism: 6, 5
- Valine, leucine and isoleucine biosynthesis: 6, 1
- Vitamin B6 metabolism: 5, 5
- Methane metabolism: 5, 6
- One carbon pool by folate: 4, 4
- Drug metabolism - other enzymes: 4, 4
- Nitrogen metabolism: 4, 5
- Aminobenzoate degradation: 4, 4
- Glycerolipid metabolism: 4, 4
- Taurine and hypotaurine metabolism: 3, 6
- D-Glutamine and D-glutamate metabolism: 3, 3
- Nitrotoluene degradation: 3, 2
- Monoterpenoid biosynthesis: 3, 1
- Ether lipid metabolism: 3, 2
- Drug metabolism - cytochrome P450: 3, 1
- Sulfur metabolism: 3, 2
- Cyanoamino acid metabolism: 2, 2
- Tryptophan metabolism: 2, 3
- Carbon fixation in photosynthetic organisms: 2, 2
- Streptomycin biosynthesis: 2, 2
- beta-Alanine metabolism: 2, 3
- Starch and sucrose metabolism: 2, 2
- Aminoacyl-tRNA biosynthesis: 2, 3
- molybdenum cofactor biosynthesis: 2, 4
- D-Alanine metabolism: 2, 2
- Fatty Acid Degradation: 2, 2
- Phenylpropanoid biosynthesis: 2, 1
- Naphthalene degradation: 2, 1
- pyoverdine I biosynthesis: 2, 0
- archaetidylserine and archaetidylethanolamine biosynthesis: 2, 0
- Sphingolipid metabolism: 1, 1
- Steroid hormone biosynthesis: 1, 1
- cyanate degradation: 1, 3
- S-methyl-5'-thioadenosine degradation III: 1, 1
- benzoyl-CoA degradation I (aerobic): 1, 1
- Biosynthesis of unsaturated fatty acids: 1, 2
- Synthesis and degradation of ketone bodies: 1, 3
- beta-alanine biosynthesis II: 1, 2
- Inositol phosphate metabolism: 1, 1
- Kdo transfer to lipid IVA III (Chlamydia): 1, 3
- Limonene and pinene degradation: 1, 1
- superpathway of (Kdo)2-lipid A biosynthesis: 1, 1
- Benzoate degradation: 1, 1
- Xylene degradation: 1, 1
- superpathway of seleno-compound metabolism: 1, 1
- base-degraded thiamine salvage: 1, 1
- Galactose metabolism: 1, 1
- Fatty acid elongation: 1, 1
- enterobacterial common antigen biosynthesis: 1, 1
- Styrene degradation: 1, 1
- Pentose and glucuronate interconversions: 1, 1
- Metabolism of xenobiotics by cytochrome P450: 1, 1
- Chloroalkane and chloroalkene degradation: 1, 1
- Tyrosine metabolism: 1, 1
- Retinol metabolism: 1, 1
- Glycosphingolipid biosynthesis - ganglio series: 1, 1
- Biosynthesis of ansamycins: 1, 1
- L-lysine biosynthesis I: 1, 0
- nitrate reduction I (denitrification): 1, 0
- oxalate degradation I: 1, 0
- iron reduction and absorption: 1, 0
- nitrogen fixation II (flavodoxin): 1, 0
- nitrite-dependent anaerobic methane oxidation: 1, 0
- nitrogen fixation I (ferredoxin): 1, 0
- L-methionine biosynthesis IV (archaea): 1, 0

Biomass reaction Biomass Reaction: 0.4 Protein biosynthesis + 0.15 RNA transcription + 0.05 DNA replication + 0.05 Lipid + 0.2 Cofactor Pool + 20 H2O + 20 ATP => Biomass + 20 ADP + 20 Phosphate